Metabolic pathways - Bacillus velezensis TrigoCor1448 (part 3 of 8)
KEGG pathway bamt01100
Organism: Bacillus velezensis TrigoCor1448 (Prokaryotes > Bacteria > Bacilli > Bacillus)
Genes are placed on KEGG's reference pathway by orthology. The organism may not use every step.

UDP-MurNAc biosynthesis, Fru-6P => UDP-MurNAc (module M00995, complete in this genome)
Step 5: UDP-N-acetyl-alpha-D-glucosamine <=> UDP-N-acetyl-3-(1-carboxyvinyl)-D-glucosamine. Phosphoenolpyruvate + UDP-N-acetyl-alpha-D-glucosamine <=> UDP-N-acetyl-3-(1-carboxyvinyl)-D-glucosamine + Orthophosphate (R00660, EC 2.5.1.7). Catalysed by UDP-N-acetylglucosamine 1-carboxyvinyltransferase: AJ82_19160, AJ82_19345.
Step 6: UDP-N-acetyl-3-(1-carboxyvinyl)-D-glucosamine <=> UDP-N-acetylmuramate. UDP-N-acetylmuramate + NAD+ <=> UDP-N-acetyl-3-(1-carboxyvinyl)-D-glucosamine + NADH + H+ (R03191, EC 1.3.1.98). Catalysed by UDP-N-acetylmuramate dehydrogenase: AJ82_08625. Alternatively: UDP-N-acetylmuramate + NADP+ <=> UDP-N-acetyl-3-(1-carboxyvinyl)-D-glucosamine + NADPH + H+ (R03192, EC 1.3.1.98). Catalysed by UDP-N-acetylmuramate dehydrogenase: AJ82_08625.

Methylcitrate cycle (module M00982, complete in this genome)
Step 1: Oxaloacetate + Propanoyl-CoA <=> 2-Methylcitrate. 2-Methylcitrate + CoA <=> Propanoyl-CoA + Oxaloacetate + H2O (R00931, EC 2.3.3.5). Catalysed by 2-methylcitrate synthase: AJ82_14805.
Step 2: 2-Methylcitrate <=> 2-Methyl-trans-aconitate. Reaction R11263. No gene is listed for this step.
Step 3: 2-Methyl-trans-aconitate <=> (Z)-But-2-ene-1,2,3-tricarboxylate. Reaction R11264. No gene is listed for this step.
- Alternative to steps 2-3: 2-Methylcitrate <=> (Z)-But-2-ene-1,2,3-tricarboxylate. 2-Methylcitrate <=> (Z)-But-2-ene-1,2,3-tricarboxylate + H2O (R04424, EC 4.2.1.79). Catalysed by 2-methylcitrate dehydratase: prpD (AJ82_12690).
Step 4: (Z)-But-2-ene-1,2,3-tricarboxylate <=> (2S,3R)-3-Hydroxybutane-1,2,3-tricarboxylate. (2S,3R)-3-Hydroxybutane-1,2,3-tricarboxylate <=> (Z)-But-2-ene-1,2,3-tricarboxylate + H2O (R04425, EC 4.2.1.99). Catalysed by aconitate hydratase A / 2-methylisocitrate dehydratase: AJ82_10140.
Step 5: (2S,3R)-3-Hydroxybutane-1,2,3-tricarboxylate <=> Succinate. (2S,3R)-3-Hydroxybutane-1,2,3-tricarboxylate <=> Pyruvate + Succinate (R00409, EC 4.1.3.30). Catalysed by methylisocitrate lyase: AJ82_12685.
Step 6: Succinate <=> Fumarate. Reaction R02164 (sdhA, sdhB, AJ82_14410), as in step 8 of module M00009.
Step 7: Fumarate <=> (S)-Malate. Reaction R01082 (AJ82_17070), as in step 9 of module M00009.
Step 8: (S)-Malate <=> Oxaloacetate. Reaction R00342 (AJ82_14795), as in step 10 of module M00009.

Ornithine biosynthesis, glutamate => ornithine (module M00028, complete in this genome)
Step 1: L-Glutamate <=> N-Acetyl-L-glutamate. Acetyl-CoA + L-Glutamate <=> CoA + N-Acetyl-L-glutamate (R00259, EC 2.3.1.1). Catalysed by glutamate N-acetyltransferase / amino-acid N-acetyltransferase: AJ82_06300.
Step 2: N-Acetyl-L-glutamate <=> N-Acetyl-L-glutamate 5-phosphate. ATP + N-Acetyl-L-glutamate <=> ADP + N-Acetyl-L-glutamate 5-phosphate (R02649, EC 2.7.2.8). Catalysed by acetylglutamate kinase: AJ82_06305.
Step 3: N-Acetyl-L-glutamate 5-phosphate <=> N-Acetyl-L-glutamate 5-semialdehyde. N-Acetyl-L-glutamate 5-semialdehyde + Orthophosphate + NADP+ <=> N-Acetyl-L-glutamate 5-phosphate + NADPH + H+ (R03443, EC 1.2.1.38). Catalysed by N-acetyl-gamma-glutamyl-phosphate reductase: AJ82_06295.
Step 4: N-Acetyl-L-glutamate 5-semialdehyde <=> N-Acetylornithine. N-Acetylornithine + 2-Oxoglutarate <=> N-Acetyl-L-glutamate 5-semialdehyde + L-Glutamate (R02283, EC 2.6.1.11). Catalysed by acetylornithine/N-succinyldiaminopimelate aminotransferase: argD (AJ82_06310).
Step 5: N-Acetylornithine <=> L-Ornithine. N-Acetylornithine + H2O <=> Acetate + L-Ornithine (R00669, EC 3.5.1.16). Catalysed by acetylornithine deacetylase: AJ82_11090. Alternatively: N-Acetylornithine + L-Glutamate <=> L-Ornithine + N-Acetyl-L-glutamate (R02282, EC 2.3.1.35). Catalysed by glutamate N-acetyltransferase / amino-acid N-acetyltransferase: AJ82_06300.

Cysteine biosynthesis, methionine => cysteine (module M00609, complete in this genome)
Step 1: L-Methionine <=> S-Adenosyl-L-methionine. Reaction R00177 (AJ82_15625), as in step 1 of module M00034.
Step 2: S-Adenosyl-L-methionine <=> S-Adenosyl-L-homocysteine (R10404, EC 2.1.1.-). Catalysed by putative AdoMet-dependent methyltransferase: AJ82_13775.
Step 3: S-Adenosyl-L-homocysteine <=> S-Ribosyl-L-homocysteine. S-Adenosyl-L-homocysteine + H2O <=> S-Ribosyl-L-homocysteine + Adenine (R00194, EC 3.2.2.9). Catalysed by adenosylhomocysteine nucleosidase: AJ82_13770.
Step 4: S-Ribosyl-L-homocysteine <=> L-Homocysteine. S-Ribosyl-L-homocysteine <=> (S)-4,5-Dihydroxypentane-2,3-dione + L-Homocysteine (R01291, EC 4.4.1.21). Catalysed by S-ribosylhomocysteine lyase: AJ82_15690.
Step 5: L-Homocysteine <=> L-Cystathionine. O-Acetyl-L-serine + L-Homocysteine <=> L-Cystathionine + Acetate (R10305, EC 2.5.1.134). Catalysed by cystathionine beta-synthase (O-acetyl-L-serine): AJ82_13765.
Step 6: L-Cystathionine <=> L-Cysteine. L-Cystathionine + H2O <=> L-Cysteine + Ammonia + 2-Oxobutanoate (R01001, EC 4.4.1.1). Catalysed by cystathionine gamma-lyase / homocysteine desulfhydrase: AJ82_13760.

Bacilysin biosynthesis, prephenate => bacilysin (module M00787, complete in this genome)
Step 1: Prephenate <=> 3-[(4R)-4-Hydroxycyclohexa-1,5-dien-1-yl]-2-oxopropanoate. Prephenate <=> 3-[(4R)-4-Hydroxycyclohexa-1,5-dien-1-yl]-2-oxopropanoate + CO2 (R10934, EC 4.1.1.100). Catalysed by prephenate decarboxylase: AJ82_19710.
Step 2: 3-[(4R)-4-Hydroxycyclohexa-1,5-dien-1-yl]-2-oxopropanoate <=> 3-[(1E,4R)-4-Hydroxycyclohex-2-en-1-ylidene]-2-oxopropanoate (R11065, EC 5.3.3.19). Catalysed by 3-[(4R)-4-hydroxycyclohexa-1,5-dien-1-yl]-2-oxopropanoate isomerase: AJ82_19705.
Step 3: 3-[(1E,4R)-4-Hydroxycyclohex-2-en-1-ylidene]-2-oxopropanoate <=> (3E)-3-[(1R,5R,6S)-5-Hydroxy-7-oxabicyclo[4.1.0]heptan-2-ylidene]-2-oxopropanoate. Reaction R11066. No gene is listed for this step.
Step 4: (3E)-3-[(1R,5R,6S)-5-Hydroxy-7-oxabicyclo[4.1.0]heptan-2-ylidene]-2-oxopropanoate <=> 3-[(1R,2S,5R,6S)-5-Hydroxy-7-oxabicyclo[4.1.0]heptan-2-yl]-2-oxopropanoate. (3E)-3-[(1R,5R,6S)-5-Hydroxy-7-oxabicyclo[4.1.0]heptan-2-ylidene]-2-oxopropanoate + NADH + H+ <=> 3-[(1R,2S,5R,6S)-5-Hydroxy-7-oxabicyclo[4.1.0]heptan-2-yl]-2-oxopropanoate + NAD+ (R11067). Catalysed by bacilysin biosynthesis oxidoreductase BacG: AJ82_19680.
Step 5: 3-[(1R,2S,5R,6S)-5-Hydroxy-7-oxabicyclo[4.1.0]heptan-2-yl]-2-oxopropanoate <=> L-Dihydroanticapsin. 3-[(1R,2S,5R,6S)-5-Hydroxy-7-oxabicyclo[4.1.0]heptan-2-yl]-2-oxopropanoate + L-Phenylalanine <=> L-Dihydroanticapsin + Phenylpyruvate (R11068). Catalysed by bacilysin biosynthesis transaminase BacF: AJ82_19685.
Step 6: L-Dihydroanticapsin <=> L-Anticapsin. L-Dihydroanticapsin + NAD+ <=> L-Anticapsin + NADH + H+ (R10917, EC 1.1.1.385). Catalysed by dihydroanticapsin dehydrogenase: AJ82_19700.
Step 7: L-Anticapsin <=> Bacilysin. L-Anticapsin + L-Alanine + ATP <=> Bacilysin + Orthophosphate + ADP (R11064, EC 6.3.2.49). Catalysed by L-alanine-L-anticapsin ligase: AJ82_19695.

Pyrimidine deoxyribonucleotide biosynthesis, UDP => dTTP (module M00938, complete in this genome)
Step 1: UDP <=> dUDP. Reaction R02018 (AJ82_09770, AJ82_09775), as in step 7 of module M00053.
Step 2: dUDP <=> dUTP. Reaction R02331 (AJ82_11850), as in step 8 of module M00053.
Step 3: dUTP <=> dUMP. dUTP + H2O <=> dUMP + Diphosphate (R02100, EC 3.6.1.23). Catalysed by dUTP diphosphatase: AJ82_10030.
Step 4: dUMP <=> dTMP. dUMP + 5,10-Methylenetetrahydrofolate <=> Dihydrofolate + dTMP (R02101, EC 2.1.1.45). Catalysed by thymidylate synthase: AJ82_11325.
Step 5: dTMP <=> dTDP. ATP + dTMP <=> ADP + dTDP (R02094, EC 2.7.4.9). Catalysed by dTMP kinase: AJ82_00215.
Step 6: dTDP <=> dTTP. ATP + dTDP <=> ADP + dTTP (R02093, EC 2.7.4.6). Catalysed by nucleoside-diphosphate kinase: AJ82_11850.

Guanine ribonucleotide biosynthesis, IMP => GDP,GTP (module M00050, complete in this genome)
Step 1: IMP <=> Xanthosine 5'-phosphate. IMP + NAD+ + H2O <=> Xanthosine 5'-phosphate + NADH + H+ (R01130, EC 1.1.1.205). Catalysed by IMP dehydrogenase: AJ82_00070.
Step 2: Xanthosine 5'-phosphate <=> GMP. ATP + Xanthosine 5'-phosphate + Ammonia <=> AMP + Diphosphate + GMP (R01230, EC 6.3.5.2). Catalysed by GMP synthase (glutamine-hydrolysing): AJ82_03760. Alternatively: ATP + Xanthosine 5'-phosphate + L-Glutamine + H2O <=> AMP + Diphosphate + GMP + L-Glutamate (R01231, EC 6.3.5.2). Catalysed by GMP synthase (glutamine-hydrolysing): AJ82_03760.
Step 3: GMP <=> GDP. ATP + GMP <=> ADP + GDP (R00332, EC 2.7.4.8). Catalysed by guanylate kinase: AJ82_08890.
Step 4: GDP <=> GTP. ATP + GDP <=> ADP + GTP (R00330, EC 2.7.4.6). Catalysed by nucleoside-diphosphate kinase: AJ82_11850.

Pyrimidine ribonucleotide biosynthesis, UMP => UDP/UTP,CDP/CTP (module M00052, complete in this genome)
Step 1: UMP <=> UDP. ATP + UMP <=> ADP + UDP (R00158, EC 2.7.4.22). Catalysed by uridylate kinase: pyrH (AJ82_09315).
Step 2: UDP <=> UTP. ATP + UDP <=> ADP + UTP (R00156, EC 2.7.4.6). Catalysed by nucleoside-diphosphate kinase: AJ82_11850.
Step 3: UTP <=> CTP. ATP + UTP + Ammonia <=> ADP + Orthophosphate + CTP (R00571, EC 6.3.4.2). Catalysed by CTP synthase: AJ82_19370. Alternatively: ATP + UTP + L-Glutamine + H2O <=> ADP + Orthophosphate + CTP + L-Glutamate (R00573, EC 6.3.4.2). Catalysed by CTP synthase: AJ82_19370.
Step 4: CTP <=> CDP. ATP + CDP <=> ADP + CTP (R00570, EC 2.7.4.6). Catalysed by nucleoside-diphosphate kinase: AJ82_11850.

NAD biosynthesis, aspartate => quinolinate => NAD (module M00115, complete in this genome)
Step 1: L-Aspartate <=> Iminoaspartate. L-Aspartate + Oxygen <=> Iminoaspartate + Hydrogen peroxide (R00481, EC 1.4.3.16). Catalysed by L-aspartate oxidase: AJ82_14080.
Step 2: Iminoaspartate <=> Quinolinate. Quinolinate + 2 H2O + Orthophosphate <=> Iminoaspartate + Glycerone phosphate (R04292, EC 2.5.1.72). Catalysed by quinolinate synthase: AJ82_14070.
Step 3: Quinolinate <=> Nicotinate D-ribonucleotide. Nicotinate D-ribonucleotide + Diphosphate + CO2 <=> Quinolinate + 5-Phospho-alpha-D-ribose 1-diphosphate (R03348, EC 2.4.2.19). Catalysed by nicotinate-nucleotide pyrophosphorylase (carboxylating): AJ82_14075.
Step 4: Nicotinate D-ribonucleotide <=> Deamino-NAD+. ATP + Nicotinate D-ribonucleotide <=> Diphosphate + Deamino-NAD+ (R03005, EC 2.7.7.18). Catalysed by nicotinate-nucleotide adenylyltransferase: AJ82_13525.
Step 5: Deamino-NAD+ <=> NAD+. ATP + Deamino-NAD+ + Ammonia <=> AMP + Diphosphate + NAD+ (R00189, EC 6.3.1.5). Catalysed by NAD+ synthase: AJ82_01845.

Pantothenate biosynthesis, valine/L-aspartate => pantothenate (module M00119, complete in this genome)
Step 1: L-Valine <=> 3-Methyl-2-oxobutanoic acid. Reaction R01214 (AJ82_01515, AJ82_20175), as in step 5 of module M00019.
Step 2: 3-Methyl-2-oxobutanoic acid <=> 2-Dehydropantoate. 5,10-Methylenetetrahydrofolate + 3-Methyl-2-oxobutanoic acid + H2O <=> Tetrahydrofolate + 2-Dehydropantoate (R01226, EC 2.1.2.11). Catalysed by 3-methyl-2-oxobutanoate hydroxymethyltransferase: AJ82_11690.
Step 3: 2-Dehydropantoate <=> (R)-Pantoate. (R)-Pantoate + NADP+ <=> 2-Dehydropantoate + NADPH + H+ (R02472, EC 1.1.1.169). Catalysed by 2-dehydropantoate 2-reductase: AJ82_08140, AJ82_08565, AJ82_16995.
Step 4: New starting compound: L-Aspartate <=> beta-Alanine. L-Aspartate <=> beta-Alanine + CO2 (R00489, EC 4.1.1.11). Catalysed by aspartate 1-decarboxylase: AJ82_11680.
Step 5: (R)-Pantoate + beta-Alanine <=> Pantothenate. ATP + (R)-Pantoate + beta-Alanine <=> AMP + Diphosphate + Pantothenate (R02473, EC 6.3.2.1). Catalysed by pantoate--beta-alanine ligase: AJ82_11685.

Coenzyme A biosynthesis, pantothenate => CoA (module M00120, complete in this genome)
Step 1: Pantothenate <=> D-4'-Phosphopantothenate. ATP + Pantothenate <=> ADP + D-4'-Phosphopantothenate (R03018, EC 2.7.1.33). Catalysed by type I pantothenate kinase: AJ82_12415; type III pantothenate kinase: AJ82_00440.
Step 2: D-4'-Phosphopantothenate <=> (R)-4'-Phosphopantothenoyl-L-cysteine. CTP + D-4'-Phosphopantothenate + L-Cysteine <=> CMP + Diphosphate + (R)-4'-Phosphopantothenoyl-L-cysteine (R04231, EC 6.3.2.5). Catalysed by phosphopantothenoylcysteine decarboxylase / phosphopantothenate---cysteine ligase: AJ82_08900.
Step 3: (R)-4'-Phosphopantothenoyl-L-cysteine <=> Pantetheine 4'-phosphate. (R)-4'-Phosphopantothenoyl-L-cysteine <=> Pantetheine 4'-phosphate + CO2 (R03269, EC 4.1.1.36). Catalysed by phosphopantothenoylcysteine decarboxylase / phosphopantothenate---cysteine ligase: AJ82_08900.
Step 4: Pantetheine 4'-phosphate <=> Dephospho-CoA. ATP + Pantetheine 4'-phosphate <=> Diphosphate + Dephospho-CoA (R03035, EC 2.7.7.3). Catalysed by pantetheine-phosphate adenylyltransferase: AJ82_08510.
Step 5: Dephospho-CoA <=> CoA. ATP + Dephospho-CoA <=> ADP + CoA (R00130, EC 2.7.1.24). Catalysed by dephospho-CoA kinase: AJ82_14755.

Biotin biosynthesis, pimeloyl-ACP/CoA => biotin (module M00123, complete in this genome)
Step 1: Pimeloyl-[acyl-carrier protein] <=> 8-Amino-7-oxononanoate. Pimeloyl-[acyl-carrier protein] + L-Alanine <=> 8-Amino-7-oxononanoate + Acyl-carrier protein + CO2 (R10124, EC 2.3.1.47). Catalysed by 8-amino-7-oxononanoate synthase: AJ82_10380.
Step 2: New starting compound: Pimeloyl-CoA <=> 8-Amino-7-oxononanoate. Pimeloyl-CoA + L-Alanine <=> 8-Amino-7-oxononanoate + CoA + CO2 (R03210, EC 2.3.1.47). Catalysed by 8-amino-7-oxononanoate synthase: AJ82_10380.
Step 3: 8-Amino-7-oxononanoate <=> 7,8-Diaminononanoate. Reaction R03231. No gene is listed for this step.
- Alternative to step 3: 8-Amino-7-oxononanoate <=> 7,8-Diaminononanoate. L-Lysine + 8-Amino-7-oxononanoate <=> L-2-Aminoadipate 6-semialdehyde + 7,8-Diaminononanoate (R10699, EC 2.6.1.105). Catalysed by lysine---8-amino-7-oxononanoate aminotransferase: AJ82_10385.
Step 4: 7,8-Diaminononanoate <=> Dethiobiotin. ATP + 7,8-Diaminononanoate + CO2 <=> ADP + Orthophosphate + Dethiobiotin (R03182, EC 6.3.3.3). Catalysed by dethiobiotin synthetase: AJ82_10375.
Step 5: Dethiobiotin <=> Biotin. Dethiobiotin + Sulfur donor + 2 S-Adenosyl-L-methionine + 2 e- + 2 H+ <=> Biotin + 2 L-Methionine + 2 5'-Deoxyadenosine (R01078, EC 2.8.1.6). Catalysed by biotin synthase: AJ82_10370.

Galacturonate degradation, bacteria, galacturonate => pyruvate + glyceraldehyde-3P (module M00631, complete in this genome)
Step 1: D-Galacturonate <=> D-Tagaturonate (R01983, EC 5.3.1.12). Catalysed by glucuronate isomerase: AJ82_06950.
Step 2: D-Tagaturonate <=> D-Altronate. D-Altronate + NAD+ <=> D-Tagaturonate + NADH + H+ (R02555, EC 1.1.1.58). Catalysed by tagaturonate reductase: AJ82_06965.
Step 3: D-Altronate <=> 2-Dehydro-3-deoxy-D-gluconate. D-Altronate <=> 2-Dehydro-3-deoxy-D-gluconate + H2O (R01540, EC 4.2.1.7). Catalysed by altronate hydrolase: AJ82_06970.
Step 4: 2-Dehydro-3-deoxy-D-gluconate <=> 2-Dehydro-3-deoxy-6-phospho-D-gluconate. ATP + 2-Dehydro-3-deoxy-D-gluconate <=> ADP + 2-Dehydro-3-deoxy-6-phospho-D-gluconate (R01541, EC 2.7.1.45). Catalysed by 2-dehydro-3-deoxygluconokinase: AJ82_10215.
Step 5: 2-Dehydro-3-deoxy-6-phospho-D-gluconate <=> Pyruvate + D-Glyceraldehyde 3-phosphate. 2-Dehydro-3-deoxy-6-phospho-D-gluconate <=> D-Glyceraldehyde 3-phosphate + Pyruvate (R05605, EC 4.1.2.14). Catalysed by 2-dehydro-3-deoxyphosphogluconate aldolase / (4S)-4-hydroxy-2-oxoglutarate aldolase: AJ82_10225.

Molybdenum cofactor biosynthesis, GTP => molybdenum cofactor (module M00880, complete in this genome)
Step 1: GTP <=> (8S)-3',8-Cyclo-7,8-dihydroguanosine 5'-triphosphate. GTP + S-Adenosyl-L-methionine + Reduced acceptor <=> (8S)-3',8-Cyclo-7,8-dihydroguanosine 5'-triphosphate + 5'-Deoxyadenosine + L-Methionine + Acceptor (R09394, EC 4.1.99.22). Catalysed by GTP 3',8-cyclase: AJ82_19125.
Step 2: (8S)-3',8-Cyclo-7,8-dihydroguanosine 5'-triphosphate <=> Precursor Z. (8S)-3',8-Cyclo-7,8-dihydroguanosine 5'-triphosphate + H2O <=> Precursor Z + Diphosphate (R11372, EC 4.6.1.17). Catalysed by cyclic pyranopterin monophosphate synthase: AJ82_03580.
Step 3: Precursor Z <=> Molybdopterin. Precursor Z + 2 Thiocarboxy-[sulfur-carrier protein] <=> Molybdopterin + 2 Sulfur-carrier protein (R09395, EC 2.8.1.12). Catalysed by molybdopterin synthase catalytic subunit: AJ82_08075.
Step 4: Molybdopterin <=> Adenylated molybdopterin. ATP + Molybdopterin <=> Diphosphate + Adenylated molybdopterin (R09726, EC 2.7.7.75). Catalysed by molybdopterin adenylyltransferase: AJ82_14970.
Step 5: Adenylated molybdopterin <=> Molybdoenzyme molybdenum cofactor. Adenylated molybdopterin + Molybdate <=> Molybdoenzyme molybdenum cofactor + AMP + H2O (R09735, EC 2.10.1.1). Catalysed by molybdopterin molybdotransferase: AJ82_08065.

Adenine ribonucleotide biosynthesis, IMP => ADP,ATP (module M00049, complete in this genome)
Step 1: IMP <=> N6-(1,2-Dicarboxyethyl)-AMP. GTP + IMP + L-Aspartate <=> GDP + Orthophosphate + N6-(1,2-Dicarboxyethyl)-AMP (R01135, EC 6.3.4.4). Catalysed by adenylosuccinate synthase: AJ82_21115.
Step 2: N6-(1,2-Dicarboxyethyl)-AMP <=> AMP. N6-(1,2-Dicarboxyethyl)-AMP <=> Fumarate + AMP (R01083, EC 4.3.2.2). Catalysed by adenylosuccinate lyase: AJ82_03830.
Step 3: AMP <=> ADP. ATP + AMP <=> 2 ADP (R00127, EC 2.7.4.3). Catalysed by adenylate kinase: AJ82_00805.
Step 4: ADP <=> ATP. ATP + NDP <=> ADP + Nucleoside triphosphate (R00331, EC 2.7.4.6). Catalysed by nucleoside-diphosphate kinase: AJ82_11850.

Polyamine biosynthesis, arginine => agmatine => putrescine => spermidine (module M00133, complete in this genome)
Step 1: L-Arginine <=> Agmatine. L-Arginine <=> Agmatine + CO2 (R00566, EC 4.1.1.19). Catalysed by arginine decarboxylase: AJ82_08310.
Step 2: Agmatine <=> Putrescine. Agmatine + H2O <=> Putrescine + Urea (R01157, EC 3.5.3.11). Catalysed by agmatinase: AJ82_19535.
Step 3: New starting compound: S-Adenosyl-L-methionine <=> S-Adenosylmethioninamine. Reaction R00178 (AJ82_14730), as in step 2 of module M00034.
Step 4: S-Adenosylmethioninamine + Putrescine <=> Spermidine. Reaction R01920 (AJ82_19540), as in step 3 of module M00034.

Formaldehyde assimilation, ribulose monophosphate pathway (module M00345, complete in this genome)
Step 1: D-Ribulose 5-phosphate + Formaldehyde <=> D-arabino-Hex-3-ulose 6-phosphate (R05338, EC 4.1.2.43). Catalysed by 3-hexulose-6-phosphate synthase: AJ82_01980.
Step 2: D-arabino-Hex-3-ulose 6-phosphate <=> D-Fructose 6-phosphate (R05339, EC 5.3.1.27). Catalysed by 6-phospho-3-hexuloisomerase: AJ82_01975.
Step 3: D-Fructose 6-phosphate <=> D-Fructose 1,6-bisphosphate. Reaction R00756 (AJ82_14875), as in step 3 of module M00001.
Step 4: D-Fructose 1,6-bisphosphate <=> D-Glyceraldehyde 3-phosphate. Reaction R01068 (AJ82_19355), as in step 4 of module M00001.

Histidine degradation, histidine => N-formiminoglutamate => glutamate (module M00045, complete in this genome)
Step 1: L-Histidine <=> Urocanate. L-Histidine <=> Urocanate + Ammonia (R01168, EC 4.3.1.3). Catalysed by histidine ammonia-lyase: AJ82_20590.
Step 2: Urocanate <=> 4-Imidazolone-5-propanoate. 4-Imidazolone-5-propanoate <=> Urocanate + H2O (R02914, EC 4.2.1.49). Catalysed by urocanate hydratase: AJ82_20595.
Step 3: 4-Imidazolone-5-propanoate <=> N-Formimino-L-glutamate. 4-Imidazolone-5-propanoate + H2O <=> N-Formimino-L-glutamate (R02288, EC 3.5.2.7). Catalysed by imidazolonepropionase: AJ82_20600.
Step 4: N-Formimino-L-glutamate <=> N-Formyl-L-glutamate. Reaction R02286. No gene is listed for this step.
Step 5: N-Formyl-L-glutamate <=> L-Glutamate. Reaction R00525. No gene is listed for this step.
- Alternative to steps 4-5: N-Formimino-L-glutamate <=> L-Glutamate. N-Formimino-L-glutamate + H2O <=> L-Glutamate + Formamide (R02285, EC 3.5.3.8). Catalysed by formiminoglutamase: AJ82_20605.

Assimilatory sulfate reduction, sulfate => H2S (module M00176, complete in this genome)
Step 1: Sulfate <=> Adenylyl sulfate. ATP + Sulfate <=> Diphosphate + Adenylyl sulfate (R00529, EC 2.7.7.4). Catalysed by sulfate adenylyltransferase: sat (AJ82_08830).
Step 2: Adenylyl sulfate <=> 3'-Phosphoadenylyl sulfate. ATP + Adenylyl sulfate <=> ADP + 3'-Phosphoadenylyl sulfate (R00509, EC 2.7.1.25). Catalysed by adenylylsulfate kinase: AJ82_08835.
Step 3: 3'-Phosphoadenylyl sulfate <=> Sulfite. Thioredoxin + 3'-Phosphoadenylyl sulfate <=> Thioredoxin disulfide + Sulfite + Adenosine 3',5'-bisphosphate (R02021, EC 1.8.4.8). Catalysed by phosphoadenosine phosphosulfate reductase: AJ82_08820.
Step 4: Sulfite <=> Hydrogen sulfide. Hydrogen sulfide + 3 NADP+ + 3 H2O <=> Sulfite + 3 NADPH + 3 H+ (R00858, EC 1.8.1.2). Catalysed by sulfite reductase (NADPH) flavoprotein alpha-component: AJ82_17310; sulfite reductase (NADPH) hemoprotein beta-component: AJ82_17305.

Betaine biosynthesis, choline => betaine (module M00555, complete in this genome)
Step 1: Choline <=> Betaine aldehyde. Choline + NAD+ <=> Betaine aldehyde + NADH + H+ (R08557, EC 1.1.1.1). Catalysed by choline dehydrogenase: AJ82_15920. Alternatively: Choline + NADP+ <=> Betaine aldehyde + NADPH + H+ (R08558, EC 1.1.1.1). Catalysed by choline dehydrogenase: AJ82_15920.
Step 2: Betaine aldehyde <=> Betaine. Betaine aldehyde + NAD+ + H2O <=> Betaine + NADH + 2 H+ (R02565, EC 1.2.1.8). Catalysed by betaine-aldehyde dehydrogenase: AJ82_15925. Alternatively: Betaine aldehyde + NADP+ + H2O <=> Betaine + NADPH + 2 H+ (R02566, EC 1.2.1.8). Catalysed by betaine-aldehyde dehydrogenase: AJ82_15925.

Glycine cleavage system (module M00621, complete in this genome)
Step 1: Glycine + Lipoylprotein <=> [Protein]-S8-aminomethyldihydrolipoyllysine + CO2 (R03425, EC 1.4.4.2). Catalysed by glycine cleavage system P protein (glycine dehydrogenase) subunit 1: AJ82_12965; glycine cleavage system P protein (glycine dehydrogenase) subunit 2: AJ82_12960.
Step 2: [Protein]-S8-aminomethyldihydrolipoyllysine + Tetrahydrofolate <=> Dihydrolipoylprotein + 5,10-Methylenetetrahydrofolate + Ammonia (R04125, EC 2.1.2.10). Catalysed by glycine cleavage system T protein (aminomethyltransferase): AJ82_12970.
Step 3: Dihydrolipoylprotein <=> Lipoylprotein. Dihydrolipoylprotein + NAD+ <=> Lipoylprotein + NADH + H+ (R03815, EC 1.8.1.4). Catalysed by dihydrolipoyl dehydrogenase: acoL, AJ82_08290, AJ82_12655.
Step 4: From the substrate of step 2: Glycine + Tetrahydrofolate <=> Ammonia + 5,10-Methylenetetrahydrofolate. Glycine + Tetrahydrofolate + NAD+ <=> 5,10-Methylenetetrahydrofolate + Ammonia + CO2 + NADH + H+ (R01221, EC 1.4.1.27). Catalysed by glycine cleavage system P protein (glycine dehydrogenase) subunit 1: AJ82_12965; glycine cleavage system P protein (glycine dehydrogenase) subunit 2: AJ82_12960; dihydrolipoyl dehydrogenase: acoL, AJ82_08290, AJ82_12655; glycine cleavage system T protein (aminomethyltransferase): AJ82_12970; glycine cleavage system H protein: AJ82_16930.

Galactose degradation, Leloir pathway, galactose => alpha-D-glucose-1P (module M00632, complete in this genome)
Step 1: D-Galactose <=> alpha-D-Galactose (R10619, EC 5.1.3.3). Catalysed by aldose 1-epimerase: AJ82_10490.
Step 2: alpha-D-Galactose <=> alpha-D-Galactose 1-phosphate. ATP + alpha-D-Galactose <=> ADP + alpha-D-Galactose 1-phosphate (R01092, EC 2.7.1.6). Catalysed by galactokinase: AJ82_06815, AJ82_20005.
Step 3: alpha-D-Galactose 1-phosphate + UDP-glucose <=> UDP-alpha-D-galactose + D-Glucose 1-phosphate. UDP-glucose + alpha-D-Galactose 1-phosphate <=> D-Glucose 1-phosphate + UDP-alpha-D-galactose (R00955, EC 2.7.7.12). Catalysed by UDPglucose--hexose-1-phosphate uridylyltransferase: AJ82_06805, AJ82_20000.
Step 4: UDP-alpha-D-galactose <=> UDP-glucose. UDP-glucose <=> UDP-alpha-D-galactose (R00291, EC 5.1.3.2). Catalysed by UDP-glucose 4-epimerase: AJ82_06810, AJ82_20365.

Leucine biosynthesis, 2-oxoisovalerate => 2-oxoisocaproate (module M00432, complete in this genome)
Step 1: 3-Methyl-2-oxobutanoic acid + Acetyl-CoA <=> alpha-Isopropylmalate. alpha-Isopropylmalate + CoA <=> Acetyl-CoA + 3-Methyl-2-oxobutanoic acid + H2O (R01213, EC 2.3.3.13). Catalysed by 2-isopropylmalate synthase: AJ82_14305.
Step 2: alpha-Isopropylmalate => (2R,3S)-3-Isopropylmalate. alpha-Isopropylmalate <=> 2-Isopropylmaleate + H2O (R03968, EC 4.2.1.33). Catalysed by 3-isopropylmalate/(R)-2-methylmalate dehydratase large subunit: AJ82_14295; 3-isopropylmalate/(R)-2-methylmalate dehydratase small subunit: AJ82_14290. Then: (2R,3S)-3-Isopropylmalate <=> 2-Isopropylmaleate + H2O (R04001, EC 4.2.1.33). Catalysed by 3-isopropylmalate/(R)-2-methylmalate dehydratase large subunit: AJ82_14295; 3-isopropylmalate/(R)-2-methylmalate dehydratase small subunit: AJ82_14290.
Step 3: (2R,3S)-3-Isopropylmalate <=> 4-Methyl-2-oxopentanoate. (2R,3S)-3-Isopropylmalate + NAD+ <=> (2S)-2-Isopropyl-3-oxosuccinate + NADH + H+ (R04426, EC 1.1.1.85). Catalysed by 3-isopropylmalate dehydrogenase: AJ82_14300. Then: 4-Methyl-2-oxopentanoate + CO2 <=> (2S)-2-Isopropyl-3-oxosuccinate (R01652). Non-enzymatic.

Fatty acid biosynthesis, initiation (module M00082, complete in this genome)
Step 1: Acetyl-CoA <=> Malonyl-CoA. ATP + Acetyl-CoA + HCO3- <=> ADP + Orthophosphate + Malonyl-CoA (R00742, EC 6.4.1.2). Catalysed by acetyl-CoA carboxylase, biotin carboxylase subunit: AJ82_10430, AJ82_12855; acetyl-CoA carboxylase carboxyl transferase subunit alpha: AJ82_14885; acetyl-CoA carboxylase carboxyl transferase subunit beta: AJ82_14890; acetyl-CoA carboxylase biotin carboxyl carrier protein: AJ82_10425, AJ82_12860.
Step 2: Malonyl-CoA <=> Malonyl-[acyl-carrier protein]. Malonyl-CoA + Acyl-carrier protein <=> CoA + Malonyl-[acyl-carrier protein] (R01626, EC 2.3.1.39). Catalysed by [acyl-carrier-protein] S-malonyltransferase: AJ82_09000, AJ82_10335.
Step 3: From the substrate of step 1: Acetyl-CoA <=> Acetyl-[acyl-carrier protein]. Reaction R01624. No gene is listed for this step.
Step 4: Acetyl-[acyl-carrier protein] + Malonyl-[acyl-carrier protein] <=> Acetoacetyl-[acp]. Reaction R04355 (AJ82_03355, AJ82_06375), as in step 1 of module M00083.
- Alternative to steps 3-4: Acetyl-CoA + Malonyl-[acyl-carrier protein] <=> Acetoacetyl-[acp]. Acetyl-CoA + Malonyl-[acyl-carrier protein] <=> Acetoacetyl-[acp] + CoA + CO2 (R10707, EC 2.3.1.180). Catalysed by 3-oxoacyl-[acyl-carrier-protein] synthase III: AJ82_05845, AJ82_06370.

dTDP-L-Rha biosynthesis, Glc-1P => dTDP-L-Rha (module M00793, complete in this genome)
Step 1: D-Glucose 1-phosphate <=> dTDP-glucose. dTTP + D-Glucose 1-phosphate <=> Diphosphate + dTDP-glucose (R02328, EC 2.7.7.24). Catalysed by glucose-1-phosphate thymidylyltransferase: AJ82_19805.
Step 2: dTDP-glucose <=> dTDP-4-oxo-6-deoxy-D-glucose. dTDP-glucose <=> dTDP-4-oxo-6-deoxy-D-glucose + H2O (R06513, EC 4.2.1.46). Catalysed by dTDP-glucose 4,6-dehydratase: AJ82_19800.
Step 3: dTDP-4-oxo-6-deoxy-D-glucose <=> dTDP-4-dehydro-beta-L-rhamnose (R06514, EC 5.1.3.13). Catalysed by dTDP-4-dehydrorhamnose 3,5-epimerase: AJ82_19790.
Step 4: dTDP-4-dehydro-beta-L-rhamnose <=> dTDP-L-rhamnose. dTDP-L-rhamnose + NADP+ <=> dTDP-4-dehydro-beta-L-rhamnose + NADPH + H+ (R02777, EC 1.1.1.133). Catalysed by dTDP-4-dehydrorhamnose reductase: AJ82_19795.

Proline metabolism (module M00972, complete in this genome)
Step 1: L-Ornithine <=> L-Glutamate 5-semialdehyde. L-Ornithine + 2-Oxoglutarate <=> L-Glutamate 5-semialdehyde + L-Glutamate (R00667, EC 2.6.1.13). Catalysed by ornithine--oxo-acid transaminase: rocD (AJ82_20990).
Step 2: L-Glutamate 5-semialdehyde <=> (S)-1-Pyrroline-5-carboxylate. L-Glutamate 5-semialdehyde <=> (S)-1-Pyrroline-5-carboxylate + H2O (R03314). Non-enzymatic.
Step 3: (S)-1-Pyrroline-5-carboxylate <=> L-Proline. L-Proline + NAD+ <=> (S)-1-Pyrroline-5-carboxylate + NADH + H+ (R01248, EC 1.5.1.2). Catalysed by pyrroline-5-carboxylate reductase: AJ82_10600, AJ82_12435. Alternatively: L-Proline + NADP+ <=> (S)-1-Pyrroline-5-carboxylate + NADPH + H+ (R01251, EC 1.5.1.2). Catalysed by pyrroline-5-carboxylate reductase: AJ82_10600, AJ82_12435.
Step 4: L-Proline <=> (S)-1-Pyrroline-5-carboxylate. L-Proline + Quinone <=> (S)-1-Pyrroline-5-carboxylate + Hydroquinone (R01253, EC 1.5.5.2). Catalysed by proline dehydrogenase: AJ82_01885, AJ82_16960.

Thiamine salvage pathway, HMP/HET => TMP (module M00899, complete in this genome)
Step 1: 5-(2-Hydroxyethyl)-4-methylthiazole <=> 4-Methyl-5-(2-phosphooxyethyl)thiazole. ATP + 5-(2-Hydroxyethyl)-4-methylthiazole <=> ADP + 4-Methyl-5-(2-phosphooxyethyl)thiazole (R04448, EC 2.7.1.50). Catalysed by hydroxyethylthiazole kinase: AJ82_20060.
Step 2: New starting compound: 4-Amino-5-hydroxymethyl-2-methylpyrimidine <=> 4-Amino-2-methyl-5-(phosphooxymethyl)pyrimidine. ATP + 4-Amino-5-hydroxymethyl-2-methylpyrimidine <=> ADP + 4-Amino-2-methyl-5-(phosphooxymethyl)pyrimidine (R03471, EC 2.7.1.49). Catalysed by hydroxymethylpyrimidine/phosphomethylpyrimidine kinase: AJ82_06585.
Step 3: 4-Amino-2-methyl-5-(phosphooxymethyl)pyrimidine <=> 4-Amino-5-hydroxymethyl-2-methylpyrimidine diphosphate. Reaction R04509 (AJ82_06585), as in step 7 of module M00895.
Step 4: 4-Amino-5-hydroxymethyl-2-methylpyrimidine diphosphate + 4-Methyl-5-(2-phosphooxyethyl)thiazole <=> Thiamin monophosphate. 4-Amino-5-hydroxymethyl-2-methylpyrimidine diphosphate + 4-Methyl-5-(2-phosphooxyethyl)thiazole <=> Diphosphate + Thiamin monophosphate (R03223, EC 2.5.1.3). Catalysed by thiamine-phosphate pyrophosphorylase: thiE.

Serine biosynthesis, glycerate-3P => serine (module M00020, complete in this genome)
Step 1: 3-Phospho-D-glycerate <=> 3-Phosphonooxypyruvate. 3-Phospho-D-glycerate + NAD+ <=> 3-Phosphonooxypyruvate + NADH + H+ (R01513, EC 1.1.1.95). Catalysed by D-3-phosphoglycerate dehydrogenase / 2-oxoglutarate reductase: AJ82_10640, AJ82_12045.
Step 2: 3-Phosphonooxypyruvate <=> O-Phospho-L-serine. O-Phospho-L-serine + 2-Oxoglutarate <=> 3-Phosphonooxypyruvate + L-Glutamate (R04173, EC 2.6.1.52). Catalysed by phosphoserine aminotransferase: AJ82_05770.
Step 3: O-Phospho-L-serine <=> L-Serine. O-Phospho-L-serine + H2O <=> L-Serine + Orthophosphate (R00582, EC 3.1.3.3). Catalysed by phosphoserine phosphatase: AJ82_14675.
